Edwardsiella_ictaluri_Metacyc (JunGeng/Microbiota-D3), a genome-scale metabolic model of Edwardsiella ictaluri: subsystems with one or two reactions (part 2 of 5)

1. undecaprenyl-phosphate N-acetylglucosaminyl 1-phosphate transferase;UDP-N-acetylglucosaminemdashundecaprenyl-phosphate N-acetylglucosaminephosphotransferase, EC 2.7.8.33
   di-trans,octa-cis-undecaprenyl phosphate + UDP-N-acetyl-alpha-D-glucosamine -> N-acetyl-alpha-D-glucosaminyldiphospho-ditrans,octacis-undecaprenol + UMP  (system)
   Genes: wecA
2. UDP-N-acetylglucosamine 2-epimerase;UDP-N-acetyl glucosamine 2-epimerase, EC 5.1.3.14
   UDP-N-acetyl-alpha-D-glucosamine <-> UDP-N-acetyl-alpha-D-mannosamine  (system)
   Genes: wecB
Subsystem: poly(ribitol phosphate) wall teichoic acid biosynthesis II (S. aureus)

1. undecaprenyl-phosphate N-acetylglucosaminyl 1-phosphate transferase;UDP-N-acetylglucosaminemdashundecaprenyl-phosphate N-acetylglucosaminephosphotransferase, EC 2.7.8.33
   di-trans,octa-cis-undecaprenyl phosphate + UDP-N-acetyl-alpha-D-glucosamine -> N-acetyl-alpha-D-glucosaminyldiphospho-ditrans,octacis-undecaprenol + UMP  (system)
   Genes: wecA
2. UDP-N-acetylglucosamine 2-epimerase;UDP-N-acetyl glucosamine 2-epimerase, EC 5.1.3.14
   UDP-N-acetyl-alpha-D-glucosamine <-> UDP-N-acetyl-alpha-D-mannosamine  (system)
   Genes: wecB
Subsystem: poly(glycerol phosphate) wall teichoic acid biosynthesis

1. undecaprenyl-phosphate N-acetylglucosaminyl 1-phosphate transferase;UDP-N-acetylglucosaminemdashundecaprenyl-phosphate N-acetylglucosaminephosphotransferase, EC 2.7.8.33
   di-trans,octa-cis-undecaprenyl phosphate + UDP-N-acetyl-alpha-D-glucosamine -> N-acetyl-alpha-D-glucosaminyldiphospho-ditrans,octacis-undecaprenol + UMP  (system)
   Genes: wecA
2. N-acetyl-alpha-D-glucosaminyl-diphospho-ditrans,octacis-undecaprenol 4-epimerase, EC 5.1.3.26
   N-acetyl-alpha-D-glucosaminyldiphospho-ditrans,octacis-undecaprenol -> N-acetyl-alpha-D-galactosaminyldiphospho-ditrans,octacis-undecaprenol  (system)
   Genes: DB741_RS06000
   Evidence: PMID 19923219
Subsystem: beta-D-galactosaminyl-(1rarr3)-N-acetyl-alpha-D-galactosamine biosynthesis

1. glycerate 2-kinase, EC 2.7.1.165
   ATP + (R)-glycerate -> 2-phospho-D-glycerate + ADP + H+  (system)
   Genes: DB741_RS17055
Subsystem: D-glucarate degradation I

1. glycerate 2-kinase, EC 2.7.1.165
   ATP + (R)-glycerate -> 2-phospho-D-glycerate + ADP + H+  (system)
   Genes: DB741_RS17055
Subsystem: glycolate and glyoxylate degradation I

1. glycerate 2-kinase, EC 2.7.1.165
   ATP + (R)-glycerate -> 2-phospho-D-glycerate + ADP + H+  (system)
   Genes: DB741_RS17055
Subsystem: 2-O-alpha-mannosyl-D-glycerate degradation

1. glycerate 2-kinase, EC 2.7.1.165
   ATP + (R)-glycerate -> 2-phospho-D-glycerate + ADP + H+  (system)
   Genes: DB741_RS17055
Subsystem: D-galactarate degradation I

1. D-ribose pyranase, EC 5.4.99.62
   beta-D-ribopyranose <-> beta-D-ribofuranose  (system)
   Genes: rbsD
2. ribokinase, EC 2.7.1.15
   ATP + D-Ribose -> ADP + ribose-5-phosphate + H+  (system)
   Genes: rbsK
Subsystem: ribose phosphorylation

1. methenyl tetrahydrofolate cyclohydrolase;methenyltetrahydrofolate cyclohydrolase;5,10-methenyltetrahydrofolate 5-hydrolase (decyclizing);5,10-methenyl-tetrahydropteroyl-[gamma-Glu] 5-hydrolase (decyclizing), EC 3.5.4.9
   5-10-METHENYL-THF-GLU-N + H2O <-> FORMYL-THF-GLU-N + H+  (system)
   Genes: DB741_RS09450 or folD
2. phosphoribosylglycinamide formyltransferase, EC 2.1.2.2
   N1-(5-phospho-beta-D-ribosyl)glycinamide + FORMYL-THF-GLU-N <-> N2-formyl-N1-(5-phospho-beta-D-ribosyl)glycinamide + H+ + H4PteGlun  (system)
   Genes: purN
Subsystem: tetrahydrofolate salvage from 5,10-methenyltetrahydrofolate

1. D-galacturonate isomerase, EC 5.3.1.12
   aldehydo-D-galacturonate <-> D-tagaturonate  (system)
   Genes: uxaC
Subsystem: pectin degradation II

1. galactokinase, EC 2.7.1.6
   alpha-D-galactopyranose + ATP <-> ADP + alpha-D-galactose 1-phosphate + H+  (system)
   Genes: galK
2. UDP-glucose 4-epimerase;UDP-galactose 4-epimerase;UDP-D-glucose/UDP-D-galactose 4-epimerase;UDP-glucose-4-epimerase, EC 5.1.3.2
   UDP-alpha-D-glucose <-> UDP-alpha-D-galactose  (system)
   Genes: galE or galE
Subsystem: D-galactose detoxification

1. 2-iminopropanoate deaminase, EC 3.5.99.10
   2-iminopropanoate + H2O -> ammonium + pyruvate  (system)
   Genes: ridA
Subsystem: felinine and 3-methyl-3-sulfanylbutan-1-ol biosynthesis

1. 2-iminopropanoate deaminase, EC 3.5.99.10
   2-iminopropanoate + H2O -> ammonium + pyruvate  (system)
   Genes: ridA
Subsystem: glutathione-mediated detoxification I

1. 2-iminopropanoate deaminase, EC 3.5.99.10
   2-iminopropanoate + H2O -> ammonium + pyruvate  (system)
   Genes: ridA
Subsystem: D-serine degradation

1. 2-iminopropanoate deaminase, EC 3.5.99.10
   2-iminopropanoate + H2O -> ammonium + pyruvate  (system)
   Genes: ridA
Subsystem: L-tryptophan degradation II (via pyruvate)

1. 2-iminopropanoate deaminase, EC 3.5.99.10
   2-iminopropanoate + H2O -> ammonium + pyruvate  (system)
   Genes: ridA
Subsystem: L-cysteine degradation II

1. 2-iminopropanoate deaminase, EC 3.5.99.10
   2-iminopropanoate + H2O -> ammonium + pyruvate  (system)
   Genes: ridA
Subsystem: L-serine degradation

1. 2-iminobutanoate deaminase, EC 3.5.99.10
   2-iminobutanoate + H+ + H2O -> 2-oxobutanoate + ammonium  (system)
   Genes: ridA
Subsystem: L-cysteine biosynthesis III (from L-homocysteine)

1. 2-iminobutanoate deaminase, EC 3.5.99.10
   2-iminobutanoate + H+ + H2O -> 2-oxobutanoate + ammonium  (system)
   Genes: ridA
Subsystem: L-methionine degradation II

1. 2-iminobutanoate deaminase, EC 3.5.99.10
   2-iminobutanoate + H+ + H2O -> 2-oxobutanoate + ammonium  (system)
   Genes: ridA
Subsystem: hypoglycin biosynthesis

1. farnesyl diphosphate synthase;omega,E,E-farnesyl diphosphate synthase;farnesyl pyrophosphate synthase, EC 2.5.1.10
   isopentenyl diphosphate + geranyl diphosphate -> (2E,6E)-farnesyl diphosphate + diphosphate  (system)
   Genes: ispA
Subsystem: methyl phomopsenoate biosynthesis

1. 1-oleoylglycerol lipase, EC 3.1.1.23
   1-oleoyl-sn-glycerol + H2O -> glycerol + oleate + H+  (system)
   Genes: DB741_RS16920
   Evidence: PMID 20554061
Subsystem: monoacylglycerol metabolism (yeast)

1. NADP-dependent formate dehydrogenase, EC 1.17.1.10
   formate + NADP+ <-> CO2 + NADPH  (system)
   Genes: ygfK
Subsystem: carbon tetrachloride degradation II

1. riboflavin kinase, EC 2.7.1.26
   ATP + riboflavin -> ADP + FMN + H+  (system)
   Genes: ribF
2. FMN reductase [NAD(P)H], EC 1.5.1.39
   FMN + NADH-P-OR-NOP + 2 H+ -> FMNH2 + NAD(P)+  (system)
   Genes: fre
Subsystem: 5,6-dimethylbenzimidazole biosynthesis I (aerobic)

1. FMN reductase [NAD(P)H], EC 1.5.1.39
   FMN + NADH-P-OR-NOP + 2 H+ -> FMNH2 + NAD(P)+  (system)
   Genes: fre
Subsystem: bacterial bioluminescence

1. D-sedoheptulose 7-phosphate isomerase, EC 5.3.1.28
   Sedoheptulose7-phosphate -> D-glycero-D-manno-heptose 7-phosphate  (system)
   Genes: diaA or lpcA
Subsystem: GDP-D-glycero-alpha-D-manno-heptose biosynthesis

1. methylglyoxal reductase
   methylglyoxal + NADPH + H+ -> acetol + NADP+  (system)
   Genes: yqhD or dkgA
Subsystem: detoxification of reactive carbonyls in chloroplasts

1. methylglyoxal reductase
   methylglyoxal + NADPH + H+ -> acetol + NADP+  (system)
   Genes: yqhD or dkgA
Subsystem: methylglyoxal degradation III

1. acetaldehyde:NADP+ oxidoreductase;acetaldehyde dehydrogenase, EC 1.2.1.4
   acetaldehyde + NADP+ + H2O -> acetate + NADPH + 2 H+  (system)
   Genes: exaC
Subsystem: pyruvate fermentation to acetate VIII

1. riboflavin kinase, EC 2.7.1.26
   ATP + riboflavin -> ADP + FMN + H+  (system)
   Genes: ribF
2. FAD synthetase;FMN adenylyltransferase, EC 2.7.7.2
   ATP + FMN + H+ -> FAD + diphosphate  (system)
   Genes: ribF
Subsystem: flavin biosynthesis IV (mammalian)

1. formate dehydrogenase, EC 1.17.99.7
   an oxidized electron carrier + formate + H+ -> CO2 + A(H2)  (system)
   Genes: DB741_RS15085
Subsystem: methanol oxidation to carbon dioxide

1. D-threitol dehydrogenase, EC 1.1.1.403
   D-threitol + NAD+ <-> D-erythrulose + NADH + H+  (system)
   Genes: DB741_RS05615
Subsystem: D-threitol degradation

1. cysteine desulfurase;L-cysteine:[protein cysteine] sulfurtransferase
   L-cysteine + -Cys- -> L-alanine + C15812  (system)
   Genes: DB741_RS14640
Subsystem: tRNA-uridine 2-thiolation (thermophilic bacteria)

1. cysteine desulfurase;L-cysteine:[protein cysteine] sulfurtransferase
   L-cysteine + -Cys- -> L-alanine + C15812  (system)
   Genes: DB741_RS14640
Subsystem: tRNA-uridine 2-thiolation (mammalian mitochondria)

1. cysteine desulfurase;L-cysteine:[protein cysteine] sulfurtransferase
   L-cysteine + -Cys- -> L-alanine + C15812  (system)
   Genes: DB741_RS14640
Subsystem: tRNA-uridine 2-thiolation (cytoplasmic)

1. cysteine desulfurase;L-cysteine:[protein cysteine] sulfurtransferase
   L-cysteine + -Cys- -> L-alanine + C15812  (system)
   Genes: DB741_RS14640
2. 1-deoxy-D-xylulose-5-phosphate synthase;1-deoxy-D-xylulose 5-phosphate synthase;1-deoxyxylulose-5-phosphate synthase, EC 2.2.1.7
   D-glyceraldehyde 3-phosphate + H+ + pyruvate -> CO2 + 1-deoxy-D-xylulose 5-phosphate  (system)
   Genes: dxs or DB741_RS06280
Subsystem: thiazole biosynthesis II (aerobic bacteria)

1. cysteine desulfurase;L-cysteine:[protein cysteine] sulfurtransferase
   L-cysteine + -Cys- -> L-alanine + C15812  (system)
   Genes: DB741_RS14640
Subsystem: L-alanine biosynthesis III

1. allose-6-phosphate isomerase
   aldehydo-D-allose 6-phosphate <-> D-allulose 6-phosphate  (system)
   Genes: rpiB
Subsystem: D-allose degradation

1. glucose-1-phosphate thymidylyltransferase;dTDP-glucose pyrophosphorylase, EC 2.7.7.24
   alpha-D-glucopyranose 1-phosphate + H+ + dTTP -> dTDP-alpha-D-glucose + diphosphate  (system)
   Genes: rfbA
2. dTDP-glucose 4,6-dehydratase;dTDP-D-glucose 4,6-dehydratase;dTDP-glucose-4,6-dehydratase, EC 4.2.1.46
   dTDP-alpha-D-glucose -> dTDP-4-dehydro-6-deoxy-alpha-D-glucopyranose + H2O  (system)
   Genes: rfbB
Subsystem: dTDP-L-daunosamine biosynthesis

1. glucose-1-phosphate thymidylyltransferase;dTDP-glucose pyrophosphorylase, EC 2.7.7.24
   alpha-D-glucopyranose 1-phosphate + H+ + dTTP -> dTDP-alpha-D-glucose + diphosphate  (system)
   Genes: rfbA
2. dTDP-glucose 4,6-dehydratase;dTDP-D-glucose 4,6-dehydratase;dTDP-glucose-4,6-dehydratase, EC 4.2.1.46
   dTDP-alpha-D-glucose -> dTDP-4-dehydro-6-deoxy-alpha-D-glucopyranose + H2O  (system)
   Genes: rfbB
Subsystem: dTDP-D-ravidosamine and dTDP-4-acetyl-D-ravidosamine biosynthesis

1. glucose-1-phosphate thymidylyltransferase;dTDP-glucose pyrophosphorylase, EC 2.7.7.24
   alpha-D-glucopyranose 1-phosphate + H+ + dTTP -> dTDP-alpha-D-glucose + diphosphate  (system)
   Genes: rfbA
2. dTDP-glucose 4,6-dehydratase;dTDP-D-glucose 4,6-dehydratase;dTDP-glucose-4,6-dehydratase, EC 4.2.1.46
   dTDP-alpha-D-glucose -> dTDP-4-dehydro-6-deoxy-alpha-D-glucopyranose + H2O  (system)
   Genes: rfbB
Subsystem: dTDP-beta-L-digitoxose biosynthesis

1. glucose-1-phosphate thymidylyltransferase;dTDP-glucose pyrophosphorylase, EC 2.7.7.24
   alpha-D-glucopyranose 1-phosphate + H+ + dTTP -> dTDP-alpha-D-glucose + diphosphate  (system)
   Genes: rfbA
2. dTDP-glucose 4,6-dehydratase;dTDP-D-glucose 4,6-dehydratase;dTDP-glucose-4,6-dehydratase, EC 4.2.1.46
   dTDP-alpha-D-glucose -> dTDP-4-dehydro-6-deoxy-alpha-D-glucopyranose + H2O  (system)
   Genes: rfbB
Subsystem: dTDP-D-forosamine biosynthesis

1. glucose-1-phosphate thymidylyltransferase;dTDP-glucose pyrophosphorylase, EC 2.7.7.24
   alpha-D-glucopyranose 1-phosphate + H+ + dTTP -> dTDP-alpha-D-glucose + diphosphate  (system)
   Genes: rfbA
2. dTDP-glucose 4,6-dehydratase;dTDP-D-glucose 4,6-dehydratase;dTDP-glucose-4,6-dehydratase, EC 4.2.1.46
   dTDP-alpha-D-glucose -> dTDP-4-dehydro-6-deoxy-alpha-D-glucopyranose + H2O  (system)
   Genes: rfbB
Subsystem: dTDP-D-olivose, dTDP-D-oliose and dTDP-D-mycarose biosynthesis

1. glucose-1-phosphate thymidylyltransferase;dTDP-glucose pyrophosphorylase, EC 2.7.7.24
   alpha-D-glucopyranose 1-phosphate + H+ + dTTP -> dTDP-alpha-D-glucose + diphosphate  (system)
   Genes: rfbA
2. dTDP-glucose 4,6-dehydratase;dTDP-D-glucose 4,6-dehydratase;dTDP-glucose-4,6-dehydratase, EC 4.2.1.46
   dTDP-alpha-D-glucose -> dTDP-4-dehydro-6-deoxy-alpha-D-glucopyranose + H2O  (system)
   Genes: rfbB
Subsystem: dTDP-L-olivose biosynthesis

1. glucose-1-phosphate thymidylyltransferase;dTDP-glucose pyrophosphorylase, EC 2.7.7.24
   alpha-D-glucopyranose 1-phosphate + H+ + dTTP -> dTDP-alpha-D-glucose + diphosphate  (system)
   Genes: rfbA
2. dTDP-glucose 4,6-dehydratase;dTDP-D-glucose 4,6-dehydratase;dTDP-glucose-4,6-dehydratase, EC 4.2.1.46
   dTDP-alpha-D-glucose -> dTDP-4-dehydro-6-deoxy-alpha-D-glucopyranose + H2O  (system)
   Genes: rfbB
Subsystem: dTDP-L-megosamine biosynthesis

1. glucose-1-phosphate thymidylyltransferase;dTDP-glucose pyrophosphorylase, EC 2.7.7.24
   alpha-D-glucopyranose 1-phosphate + H+ + dTTP -> dTDP-alpha-D-glucose + diphosphate  (system)
   Genes: rfbA
2. dTDP-glucose 4,6-dehydratase;dTDP-D-glucose 4,6-dehydratase;dTDP-glucose-4,6-dehydratase, EC 4.2.1.46
   dTDP-alpha-D-glucose -> dTDP-4-dehydro-6-deoxy-alpha-D-glucopyranose + H2O  (system)
   Genes: rfbB
Subsystem: dTDP-beta-L-4-epi-vancosamine biosynthesis

1. glucose-1-phosphate thymidylyltransferase;dTDP-glucose pyrophosphorylase, EC 2.7.7.24
   alpha-D-glucopyranose 1-phosphate + H+ + dTTP -> dTDP-alpha-D-glucose + diphosphate  (system)
   Genes: rfbA
2. dTDP-glucose 4,6-dehydratase;dTDP-D-glucose 4,6-dehydratase;dTDP-glucose-4,6-dehydratase, EC 4.2.1.46
   dTDP-alpha-D-glucose -> dTDP-4-dehydro-6-deoxy-alpha-D-glucopyranose + H2O  (system)
   Genes: rfbB
Subsystem: dTDP-L-rhamnose biosynthesis

1. glucose-1-phosphate thymidylyltransferase;dTDP-glucose pyrophosphorylase, EC 2.7.7.24
   alpha-D-glucopyranose 1-phosphate + H+ + dTTP -> dTDP-alpha-D-glucose + diphosphate  (system)
   Genes: rfbA
2. dTDP-glucose 4,6-dehydratase;dTDP-D-glucose 4,6-dehydratase;dTDP-glucose-4,6-dehydratase, EC 4.2.1.46
   dTDP-alpha-D-glucose -> dTDP-4-dehydro-6-deoxy-alpha-D-glucopyranose + H2O  (system)
   Genes: rfbB
Subsystem: dTDP-D-desosamine biosynthesis

1. glucose-1-phosphate thymidylyltransferase;dTDP-glucose pyrophosphorylase, EC 2.7.7.24
   alpha-D-glucopyranose 1-phosphate + H+ + dTTP -> dTDP-alpha-D-glucose + diphosphate  (system)
   Genes: rfbA
2. dTDP-glucose 4,6-dehydratase;dTDP-D-glucose 4,6-dehydratase;dTDP-glucose-4,6-dehydratase, EC 4.2.1.46
   dTDP-alpha-D-glucose -> dTDP-4-dehydro-6-deoxy-alpha-D-glucopyranose + H2O  (system)
   Genes: rfbB
Subsystem: dTDP-L-mycarose biosynthesis

1. glucose-1-phosphate thymidylyltransferase;dTDP-glucose pyrophosphorylase, EC 2.7.7.24
   alpha-D-glucopyranose 1-phosphate + H+ + dTTP -> dTDP-alpha-D-glucose + diphosphate  (system)
   Genes: rfbA
2. dTDP-glucose 4,6-dehydratase;dTDP-D-glucose 4,6-dehydratase;dTDP-glucose-4,6-dehydratase, EC 4.2.1.46
   dTDP-alpha-D-glucose -> dTDP-4-dehydro-6-deoxy-alpha-D-glucopyranose + H2O  (system)
   Genes: rfbB
Subsystem: dTDP-6-deoxy-alpha-D-allose biosynthesis

1. glucose-1-phosphate thymidylyltransferase;dTDP-glucose pyrophosphorylase, EC 2.7.7.24
   alpha-D-glucopyranose 1-phosphate + H+ + dTTP -> dTDP-alpha-D-glucose + diphosphate  (system)
   Genes: rfbA
2. dTDP-glucose 4,6-dehydratase;dTDP-D-glucose 4,6-dehydratase;dTDP-glucose-4,6-dehydratase, EC 4.2.1.46
   dTDP-alpha-D-glucose -> dTDP-4-dehydro-6-deoxy-alpha-D-glucopyranose + H2O  (system)
   Genes: rfbB
Subsystem: dTDP-alpha-D-mycaminose biosynthesis

1. glucose-1-phosphate thymidylyltransferase;dTDP-glucose pyrophosphorylase, EC 2.7.7.24
   alpha-D-glucopyranose 1-phosphate + H+ + dTTP -> dTDP-alpha-D-glucose + diphosphate  (system)
   Genes: rfbA
2. dTDP-glucose 4,6-dehydratase;dTDP-D-glucose 4,6-dehydratase;dTDP-glucose-4,6-dehydratase, EC 4.2.1.46
   dTDP-alpha-D-glucose -> dTDP-4-dehydro-6-deoxy-alpha-D-glucopyranose + H2O  (system)
   Genes: rfbB
Subsystem: dTDP-3-acetamido-3,6-dideoxy-alpha-D-glucose biosynthesis

1. glucose-1-phosphate thymidylyltransferase;dTDP-glucose pyrophosphorylase, EC 2.7.7.24
   alpha-D-glucopyranose 1-phosphate + H+ + dTTP -> dTDP-alpha-D-glucose + diphosphate  (system)
   Genes: rfbA
2. dTDP-glucose 4,6-dehydratase;dTDP-D-glucose 4,6-dehydratase;dTDP-glucose-4,6-dehydratase, EC 4.2.1.46
   dTDP-alpha-D-glucose -> dTDP-4-dehydro-6-deoxy-alpha-D-glucopyranose + H2O  (system)
   Genes: rfbB
Subsystem: dTDP-N-acetylviosamine biosynthesis

1. glucose-1-phosphate thymidylyltransferase;dTDP-glucose pyrophosphorylase, EC 2.7.7.24
   alpha-D-glucopyranose 1-phosphate + H+ + dTTP -> dTDP-alpha-D-glucose + diphosphate  (system)
   Genes: rfbA
2. dTDP-glucose 4,6-dehydratase;dTDP-D-glucose 4,6-dehydratase;dTDP-glucose-4,6-dehydratase, EC 4.2.1.46
   dTDP-alpha-D-glucose -> dTDP-4-dehydro-6-deoxy-alpha-D-glucopyranose + H2O  (system)
   Genes: rfbB
Subsystem: dTDP-D-beta-fucofuranose biosynthesis

1. glucose-1-phosphate thymidylyltransferase;dTDP-glucose pyrophosphorylase, EC 2.7.7.24
   alpha-D-glucopyranose 1-phosphate + H+ + dTTP -> dTDP-alpha-D-glucose + diphosphate  (system)
   Genes: rfbA
2. dTDP-glucose 4,6-dehydratase;dTDP-D-glucose 4,6-dehydratase;dTDP-glucose-4,6-dehydratase, EC 4.2.1.46
   dTDP-alpha-D-glucose -> dTDP-4-dehydro-6-deoxy-alpha-D-glucopyranose + H2O  (system)
   Genes: rfbB
Subsystem: dTDP-4-O-demethyl-beta-L-noviose biosynthesis

1. glucose-1-phosphate thymidylyltransferase;dTDP-glucose pyrophosphorylase, EC 2.7.7.24
   alpha-D-glucopyranose 1-phosphate + H+ + dTTP -> dTDP-alpha-D-glucose + diphosphate  (system)
   Genes: rfbA
2. dTDP-glucose 4,6-dehydratase;dTDP-D-glucose 4,6-dehydratase;dTDP-glucose-4,6-dehydratase, EC 4.2.1.46
   dTDP-alpha-D-glucose -> dTDP-4-dehydro-6-deoxy-alpha-D-glucopyranose + H2O  (system)
   Genes: rfbB
Subsystem: dTDP-3-acetamido-alpha-D-fucose biosynthesis

1. molybdenum cofactor guanylyltransferase, EC 2.7.7.77
   MoO2-molybdopterin cofactor + GTP + H+ -> guanylyl molybdenum cofactor + diphosphate  (system)
   Genes: mobA
Subsystem: guanylyl molybdenum cofactor biosynthesis

1. Indole-3-glycerol phosphate lyase;;indoleglycerol phosphate aldolase;indole-3-glycerol phosphate lyase, EC 4.1.2.8
   (1S,2R)-1-C-(indol-3-yl)glycerol 3-phosphate <-> D-glyceraldehyde 3-phosphate + indole  (system)
   Genes: trpA
Subsystem: DIBOA-glucoside biosynthesis

1. 1,4-dihydroxy-2-naphthoate octaprenyltransferase, EC 2.5.1.74
   1,4-dihydroxy-2-naphthoate + all-trans-octaprenyl diphosphate + H+ -> CO2 + demethylmenaquinol-8 + diphosphate  (system)
   Genes: DB741_RS17495
Subsystem: demethylmenaquinol-8 biosynthesis I

1. alanine aminotransferase;alanine:2-oxoglutarate aminotransferase;alanine transaminase;glutamatemdashpyruvate aminotransferase;L-alanine:2-oxoglutarate aminotransferase, EC 2.6.1.2
   2-oxoglutarate + L-alanine <-> L-glutamate + pyruvate  (system)
   Genes: DB741_RS12295
2. D-lactate dehydrogenase, EC 1.1.1.28
   NADH + H+ + pyruvate -> (R)-lactate + NAD+  (system)
   Genes: DB741_RS08765
Subsystem: L-alanine degradation II (to D-lactate)

1. D-lactate dehydrogenase, EC 1.1.1.28
   NADH + H+ + pyruvate -> (R)-lactate + NAD+  (system)
   Genes: DB741_RS08765
Subsystem: vancomycin resistance I

1. cytidine 5'-monophosphate N-acetylneuraminate synthetase, EC 2.7.7.43
   N-acetyl-beta-neuraminate + CTP -> CMP-N-acetyl-beta-neuraminate + diphosphate  (system)
   Genes: DB741_RS06040
2. UDP-N-acetylglucosamine 2-epimerase, EC 3.2.1.183
   UDP-N-acetyl-alpha-D-glucosamine + H2O -> N-acetyl-alpha-D-mannosamine + H+ + UDP  (system)
   Genes: neuC
   Evidence: PMID 15518580, 15135418, 12603133, 9305888
Subsystem: CMP-N-acetylneuraminate biosynthesis II (bacteria)

1. malonate-semialdehyde dehydrogenase, EC 1.2.1.18
   CoA + 3-oxopropanoate + NAD(P)+ -> acetyl-CoA + CO2 + NADH-P-OR-NOP  (system)
   Genes: DB741_RS09710
2. acrylate:acyl-coA CoA transferase
   acrylate + CoA + H+ -> acryloyl-CoA + H2O  (system)
   Genes: DB741_RS06290 or DB741_RS09875
   Evidence: PMID 19807777
Subsystem: acrylate degradation

1. diacylglycerol kinase, EC 2.7.1.107
   ATP + 1,2-Diacyl-sn-glycerol -> ADP + 1-acyl-2-hexadecenoyl-sn-glycero-3-phosphate + H+  (system)
   Genes: DB741_RS01020
2. diacylglycerol pyrophosphate phosphatase;diacylglycerol diphosphate phosphatase, EC 3.1.3.81
   1,2-diacyl-sn-glycerol 3-pyrophosphate(3-) + H2O -> 1-acyl-2-hexadecenoyl-sn-glycero-3-phosphate + H+ + phosphate  (system)
   Genes: DB741_RS10805
Subsystem: phosphatidate metabolism, as a signaling molecule

1. GDP reductase, EC 1.17.4.1
   GDP + Red-Thioredoxin -> dGDP + Ox-Thioredoxin + H2O  (system)
   Genes: nrdB
2. dGDP kinase, EC 2.7.4.6
   ATP + dGDP -> ADP + dGTP  (system)
   Genes: adk or ndk
Subsystem: guanosine deoxyribonucleotides de novo biosynthesis I

1. GDP reductase, EC 1.17.4.1
   GDP + Red-Thioredoxin -> dGDP + Ox-Thioredoxin + H2O  (system)
   Genes: nrdB
2. dGDP kinase, EC 2.7.4.6
   ATP + dGDP -> ADP + dGTP  (system)
   Genes: adk or ndk
Subsystem: guanosine deoxyribonucleotides de novo biosynthesis II

1. dethiobiotin synthetase, EC 6.3.3.3
   ATP + CO2 + 7,8-diaminopelargonate -> ADP + dethiobiotin + 3 H+ + phosphate  (system)
   Genes: bioD or bioD
2. biotin synthase, EC 2.8.1.6
   dethiobiotin + 2 Reduced-2Fe-2S-Ferredoxins + 2 S-Adenosyl-L-methionine + S-sulfanyl-[sulfur acceptor] -> biotin + 2 5'-deoxyadenosine + 2 L-methionine + 2 Oxidized-2Fe-2S-Ferredoxins + Unsulfurated-Sulfur-Acceptors  (system)
   Genes: WP_015872095.1
Subsystem: biotin biosynthesis from 8-amino-7-oxononanoate II

1. 2-keto-3-deoxygluconate kinase;2-dehydro-3-deoxygluconokinase;2-keto-3-deoxy-gluconate kinase;2-dehydro-3-deoxy-D-gluconate kinase;2-dehydro-3-deoxygluconate kinase, EC 2.7.1.178, 2.7.1.45
   2-dehydro-3-deoxy-D-gluconate + ATP -> 2-dehydro-3-deoxy-D-gluconate 6-phosphate + ADP + H+  (system)
   Genes: kdgK
Subsystem: alginate degradation

1. 3-deoxy-7-phosphoheptulonate synthase;DAHP synthase, EC 2.5.1.54
   D-erythrose 4-phosphate + phosphoenolpyruvate + H2O <-> 3-deoxy-D-arabino-heptulosonate 7-phosphate + phosphate  (system)
   Genes: DB741_RS08685 or aroG or DB741_RS14785
2. 3-dehydroquinate synthase, EC 4.2.3.4
   3-deoxy-D-arabino-heptulosonate 7-phosphate -> 3-dehydroquinate + phosphate  (system)
   Genes: aroB
Subsystem: 3-dehydroquinate biosynthesis I

1. ADP reductase, EC 1.17.4.1
   ADP + Red-Thioredoxin -> dADP + Ox-Thioredoxin + H2O  (system)
   Genes: nrdB
2. dADP kinase, EC 2.7.4.6
   ATP + dADP -> ADP + dATP  (system)
   Genes: ndk
Subsystem: adenosine deoxyribonucleotides de novo biosynthesis II

1. ADP reductase, EC 1.17.4.1
   ADP + Red-Thioredoxin -> dADP + Ox-Thioredoxin + H2O  (system)
   Genes: nrdB
2. dADP kinase, EC 2.7.4.6
   ATP + dADP -> ADP + dATP  (system)
   Genes: ndk
Subsystem: adenosine deoxyribonucleotides de novo biosynthesis

1. D-xylitol dehydrogenase;NAD-xylitol dehydrogenase;NAD+-dependent xylitol dehydrogenase;NAD-dependent xylitol dehydrogenase, EC 1.1.1.9
   NAD+ + xylitol <-> D-xylulose + NADH + H+  (system)
   Genes: DB741_RS05605
Subsystem: xylitol degradation

1. threonylcarbamoyl-AMP synthase, EC 2.7.7.87
   ATP + hydrogencarbonate + L-threonine <-> (L-threonylcarbamoyl)adenylate + diphosphate + H2O  (system)
   Genes: tsaC
   Evidence: PMID 23072323
2. N6-L-threonylcarbamoyladenine synthase, EC 2.3.1.234
   (L-threonylcarbamoyl)adenylate + 16S -rRNA adenine -> AMP + N6-L-threonylcarbamoyladenine37-tRNAs  (system)
   Genes: tsaE or tsaD or tsaB
Subsystem: N6-L-threonylcarbamoyladenosine37-modified tRNA biosynthesis

1. cytidine deaminase, EC 3.5.4.5
   cytidine + H+ + H2O -> ammonium + uridine  (system)
   Genes: cdd
2. uridine phosphorylase, EC 2.4.2.2, 2.4.2.3
   phosphate + uridine <-> alpha-D-ribose-1-phosphate + uracil  (system)
   Genes: WP_015869607.1 or ppnP or DB741_RS15605
Subsystem: pyrimidine ribonucleosides degradation

1. cytidine deaminase, EC 3.5.4.5
   cytidine + H+ + H2O -> ammonium + uridine  (system)
   Genes: cdd
Subsystem: pyrimidine ribonucleosides salvage II

1. cytosine deaminase, EC 3.5.4.1
   cytosine + H+ + H2O -> ammonium + uracil  (system)
   Genes: DB741_RS16675
Subsystem: pyrimidine ribonucleosides salvage III

1. cytosine deaminase, EC 3.5.4.1
   cytosine + H+ + H2O -> ammonium + uracil  (system)
   Genes: DB741_RS16675
Subsystem: pyrimidine nucleobases salvage II

1. cysteine aminotransferase;cysteine transaminase, EC 2.6.1.3
   2-oxoglutarate + L-cysteine <-> 3-mercaptopyruvate + L-glutamate  (system)
   Genes: DB741_RS06235
2. 3-mercaptopyruvate sulfurtransferase;3-mercaptopyruvate:cyanide sulfurtransferase, EC 2.8.1.2
   3-mercaptopyruvate + Red-Thioredoxin -> hydrogen sulfide + Ox-Thioredoxin + pyruvate  (system)
   Genes: sseA
Subsystem: L-cysteine degradation III

1. cysteine aminotransferase;cysteine transaminase, EC 2.6.1.3
   2-oxoglutarate + L-cysteine <-> 3-mercaptopyruvate + L-glutamate  (system)
   Genes: DB741_RS06235
Subsystem: hydrogen sulfide biosynthesis I

1. cystathionine gamma-synthase;cystathionine gamma-lyase;O-succinylhomoserine(thiol)-lyase, EC 2.5.1.48
   L-cysteine + O-succinyl-L-homoserine <-> L-cystathionine + H+ + succinate  (system)
   Genes: metB
2. cystathionine beta-lyase;L-cystathionine beta-lyase, EC 4.4.1.13
   L-cystathionine + H2O -> ammonium + L-homocysteine + pyruvate  (system)
   Genes: metC
Subsystem: homocysteine and cysteine interconversion

1. CTP synthetase;CTP synthase, EC 6.3.4.2
   ATP + L-glutamine + UTP + H2O -> ADP + CTP + L-glutamate + 2 H+ + phosphate  (system)
   Genes: pyrG
Subsystem: UTP and CTP dephosphorylation II

1. adenosylcobinamide-phosphate synthase, EC 6.3.1.10
   ATP + adenosylcobyrate + (R)-1-amino-2-propanol O-2-phosphate -> adenosyl-cobinamide phosphate + ADP + H+ + phosphate  (system)
   Genes: cbiB
2. adenosylcobinamide-phosphate guanylyltransferase;GTP:adenosylcobinamide-phosphate guanylyltransferase;cobinamide phosphate guanylyltransferase, EC 2.7.7.62
   adenosyl-cobinamide phosphate + GTP + H+ -> adenosylcobinamide-GDP + diphosphate  (system)
   Genes: cobU
Subsystem: adenosylcobinamideGDP salvage from cobinamide II

1. ATP:adenosylcobinamide phosphotransferase, EC 2.7.1.156
   adenosylcobinamide + ATP -> adenosyl-cobinamide phosphate + ADP + H+  (system)
   Genes: cobU
2. adenosylcobinamide-phosphate guanylyltransferase;GTP:adenosylcobinamide-phosphate guanylyltransferase;cobinamide phosphate guanylyltransferase, EC 2.7.7.62
   adenosyl-cobinamide phosphate + GTP + H+ -> adenosylcobinamide-GDP + diphosphate  (system)
   Genes: cobU
Subsystem: adenosylcobinamide-GDP salvage from cobinamide I

1. adenosyl-cobalamin-5'-phosphate synthase;adenosylcobinamide-GDP:alpha-ribazole-5-phosphate ribazoletransferase;cobalamin 5'-phosphate synthase;adenosylcobalamin synthase, EC 2.7.8.26
   adenosylcobinamide-GDP + alpha-ribazole 5'-phosphate -> adenosylcobalamin 5'-phosphate + GMP + H+  (system)
   Genes: cobS
2. adenosylcobalamine-5'-phosphate phosphatase;alpha-ribazole-5'-phosphate phosphatase;adenosylcobalamin 5'-phosphate phosphatase, EC 3.1.3.73
   adenosylcobalamin 5'-phosphate + H2O -> adenosylcobalamin + phosphate  (system)
   Genes: DB741_RS07790
   Evidence: PMID 12195810
Subsystem: adenosylcobalamin biosynthesis from adenosylcobinamide-GDP II

1. chorismate lyase, EC 4.1.3.40
   chorismate -> 4-Hydroxybenzoate + pyruvate  (system)
   Genes: WP_081167291.1
Subsystem: polybrominated dihydroxylated diphenyl ethers biosynthesis

1. chorismate lyase, EC 4.1.3.40
   chorismate -> 4-Hydroxybenzoate + pyruvate  (system)
   Genes: WP_081167291.1
Subsystem: spongiadioxin C biosynthesis

1. chorismate lyase, EC 4.1.3.40
   chorismate -> 4-Hydroxybenzoate + pyruvate  (system)
   Genes: WP_081167291.1
Subsystem: polybrominated phenols biosynthesis

1. chorismate lyase, EC 4.1.3.40
   chorismate -> 4-Hydroxybenzoate + pyruvate  (system)
   Genes: WP_081167291.1
Subsystem: phenolphthiocerol biosynthesis

1. chorismate lyase, EC 4.1.3.40
   chorismate -> 4-Hydroxybenzoate + pyruvate  (system)
   Genes: WP_081167291.1
Subsystem: p-HBAD biosynthesis

1. chorismate lyase, EC 4.1.3.40
   chorismate -> 4-Hydroxybenzoate + pyruvate  (system)
   Genes: WP_081167291.1
Subsystem: 4-hydroxybenzoate biosynthesis II (bacteria)

1. chorismate mutase, EC 5.4.99.5
   chorismate <-> prephenate  (system)
   Genes: tyrA or WP_035608967.1
2. dihydroanticapsin dehydrogenase, EC 1.1.1.385
   L-dihydroanticapsin + NAD+ -> L-anticapsin + NADH + H+  (system)
   Genes: DB741_RS04800
Subsystem: bacilysin biosynthesis

1. chorismate mutase, EC 5.4.99.5
   chorismate <-> prephenate  (system)
   Genes: tyrA or WP_035608967.1
Subsystem: L-tyrosine biosynthesis II

1. chorismate mutase, EC 5.4.99.5
   chorismate <-> prephenate  (system)
   Genes: tyrA or WP_035608967.1
Subsystem: salinosporamide A biosynthesis

1. chorismate mutase, EC 5.4.99.5
   chorismate <-> prephenate  (system)
   Genes: tyrA or WP_035608967.1
Subsystem: L-tyrosine biosynthesis III

1. chorismate mutase, EC 5.4.99.5
   chorismate <-> prephenate  (system)
   Genes: tyrA or WP_035608967.1
2. arogenate dehydratase, EC 4.2.1.91
   L-arogenate + H+ -> CO2 + L-phenylalanine + H2O  (system)
   Genes: DB741_RS17020
Subsystem: L-phenylalanine biosynthesis II

1. carbamate phosphorylase;carbamate kinase
   ATP + carbamate <-> ADP + carbamoyl phosphate  (system)
   Genes: arcC
Subsystem: allantoin degradation IV (anaerobic)

1. carbamate phosphorylase;carbamate kinase
   ATP + carbamate <-> ADP + carbamoyl phosphate  (system)
   Genes: arcC
2. L-ornithine carbamoyltransferase;ornithine carbamoyltransferase, catabolic, EC 2.1.3.3
   carbamoyl phosphate + L-ornithine <-> L-citrulline + H+ + phosphate  (system)
   Genes: argF
Subsystem: L-citrulline degradation

1. carbamate phosphorylase;carbamate kinase
   ATP + carbamate <-> ADP + carbamoyl phosphate  (system)
   Genes: arcC
Subsystem: guadinomine B biosynthesis

1. CMP kinase;cytidine monophosphate kinase, EC 2.7.4.14, 2.7.4.25
   ATP + CMP <-> ADP + CDP  (system)
   Genes: cmk
2. CDP kinase, EC 2.7.4.6
   ATP + CDP -> ADP + CTP  (system)
   Genes: adk or ndk
Subsystem: CMP phosphorylation

1. glycerophosphodiester phosphodiesterase;L-1-glycerophophorylethanolamine phosphodiesterase, EC 3.1.4.46, 3.1.4.2
   sn-glycero-3-phosphoethanolamine + H2O -> ethanolamine + sn-glycerol 3-phosphate + H+  (system)
   Genes: ugpQ
   Evidence: PMID 18083802
Subsystem: phospholipid remodeling (phosphatidylethanolamine, yeast)

1. catalase, EC 1.11.1.6, 1.11.1.21
   2 hydrogen peroxide -> oxygen + 2 H2O  (system)
   Genes: katG or adeD
2. superoxide dismutase, EC 1.15.1.1
   2 H+ + 2 superoxide -> hydrogen peroxide + oxygen  (system)
   Genes: sodC or sodB
Subsystem: reactive oxygen species degradation

1. catalase, EC 1.11.1.6, 1.11.1.21
   2 hydrogen peroxide -> oxygen + 2 H2O  (system)
   Genes: katG or adeD
2. superoxide dismutase, EC 1.15.1.1
   2 H+ + 2 superoxide -> hydrogen peroxide + oxygen  (system)
   Genes: sodC or sodB
Subsystem: superoxide radicals degradation

1. catalase, EC 1.11.1.6, 1.11.1.21
   2 hydrogen peroxide -> oxygen + 2 H2O  (system)
   Genes: katG or adeD
Subsystem: methanol oxidation to formaldehyde IV

1. UTP diphosphatase;UTP pyrophosphatase, EC 3.6.1.9
   UTP + H2O -> diphosphate + H+ + UMP  (system)
   Genes: DB741_RS16060
   Evidence: PMID 12218018
2. UMP phosphatase, EC 3.1.3.5
   UMP + H2O -> phosphate + uridine  (system)
   Genes: phoA
Subsystem: tunicamycin biosynthesis

1. 1-pyrroline-5-carboxylate dehydrogenase;Delta1-pyrroline-5-carboxylate dehydrogenase;L-glutamate gamma-semialdehyde dehydrogenase, EC 1.2.1.88
   L-glutamate-5-semialdehyde + NAD+ + H2O -> L-glutamate + NADH + 2 H+  (system)
   Genes: putA
Subsystem: L-proline degradation

1. 1-pyrroline-5-carboxylate dehydrogenase;Delta1-pyrroline-5-carboxylate dehydrogenase;L-glutamate gamma-semialdehyde dehydrogenase, EC 1.2.1.88
   L-glutamate-5-semialdehyde + NAD+ + H2O -> L-glutamate + NADH + 2 H+  (system)
   Genes: putA
Subsystem: ethylene biosynthesis II (microbes)

1. 1-pyrroline-5-carboxylate dehydrogenase;Delta1-pyrroline-5-carboxylate dehydrogenase;L-glutamate gamma-semialdehyde dehydrogenase, EC 1.2.1.88
   L-glutamate-5-semialdehyde + NAD+ + H2O -> L-glutamate + NADH + 2 H+  (system)
   Genes: putA
Subsystem: L-arginine degradation I (arginase pathway)

1. valine transaminase;L-valine:2-oxoglutarate aminotransferase;branched chain amino acid transaminase, EC 2.6.1.42
   2-oxoglutarate + L-valine <-> 3-methyl-2-oxobutanoate + L-glutamate  (system)
   Genes: DB741_RS00325
Subsystem: L-valine degradation I

1. valine transaminase;L-valine:2-oxoglutarate aminotransferase;branched chain amino acid transaminase, EC 2.6.1.42
   2-oxoglutarate + L-valine <-> 3-methyl-2-oxobutanoate + L-glutamate  (system)
   Genes: DB741_RS00325
2. decarboxylase;2-oxoisovalerate carboxy-lyase;alpha-ketoisovalerate decarboxylase, EC 4.1.1.72
   3-methyl-2-oxobutanoate + H+ -> CO2 + isobutanal  (system)
   Genes: DB741_RS08085 or WP_115333702.1
Subsystem: L-valine degradation II

1. L-leucine:2-oxoglutarate aminotransferase;leucine aminotransferase;leucine transaminase, EC 2.6.1.6, 2.6.1.42
   2-oxoglutarate + L-leucine <-> 4-methyl-2-oxopentanoate + L-glutamate  (system)
   Genes: DB741_RS00325 or DB741_RS16300
Subsystem: L-leucine degradation IV (Stickland reaction)

1. L-leucine:2-oxoglutarate aminotransferase;leucine aminotransferase;leucine transaminase, EC 2.6.1.6, 2.6.1.42
   2-oxoglutarate + L-leucine <-> 4-methyl-2-oxopentanoate + L-glutamate  (system)
   Genes: DB741_RS00325 or DB741_RS16300
2. keto-isocaproate decarboxylase;4-methyl-2-oxopentanoate decarboxylase, EC 4.1.1.1
   4-methyl-2-oxopentanoate + H+ -> CO2 + 3-methylbutanal  (system)
   Genes: DB741_RS08085 or WP_115333702.1
Subsystem: L-leucine degradation III

1. branched-chain-amino-acid aminotransferase;isoleucine transaminase;L-isoleucine:2-oxoglutarate aminotransferase, EC 2.6.1.42
   2-oxoglutarate + L-isoleucine <-> (S)-3-methyl-2-oxopentanoate + L-glutamate  (system)
   Genes: DB741_RS00325
Subsystem: L-isoleucine biosynthesis V

1. branched-chain-amino-acid aminotransferase;isoleucine transaminase;L-isoleucine:2-oxoglutarate aminotransferase, EC 2.6.1.42
   2-oxoglutarate + L-isoleucine <-> (S)-3-methyl-2-oxopentanoate + L-glutamate  (system)
   Genes: DB741_RS00325
Subsystem: L-isoleucine degradation I

1. branched-chain-amino-acid aminotransferase;isoleucine transaminase;L-isoleucine:2-oxoglutarate aminotransferase, EC 2.6.1.42
   2-oxoglutarate + L-isoleucine <-> (S)-3-methyl-2-oxopentanoate + L-glutamate  (system)
   Genes: DB741_RS00325
Subsystem: L-isoleucine degradation II

1. 2-dehydro-3-deoxy-D-arabinonate aldolase;2-dehydro-3-deoxy-D-pentonate aldolase, EC 4.1.2.28
   2-dehydro-3-deoxy-D-arabinonate <-> glycolaldehyde + pyruvate  (system)
   Genes: DB741_RS09760
2. glycolaldehyde reductase, EC 1.1.1.2
   glycolaldehyde + NADPH + H+ -> ethylene glycol + NADP+  (system)
   Genes: yqhD
Subsystem: ethylene glycol biosynthesis (engineered)

1. aspartate kinase;aspartokinase, EC 2.7.2.4
   ATP + L-aspartate -> ADP + L-aspartyl-4-phosphate  (system)
   Genes: lysC or thrA or DB741_RS17540
2. aspartate semialdehyde dehydrogenase;aspartate-beta-semialdehyde dehydrogenase;aspartate-semialdehyde dehydrogenase, EC 1.2.1.11
   L-aspartate 4-semialdehyde + NADP+ + phosphate <-> L-aspartyl-4-phosphate + NADPH + H+  (system)
   Genes: DB741_RS12455 or asd
Subsystem: 3-dehydroquinate biosynthesis II (archaea)

1. aspartate kinase;aspartokinase, EC 2.7.2.4
   ATP + L-aspartate -> ADP + L-aspartyl-4-phosphate  (system)
   Genes: lysC or thrA or DB741_RS17540
2. aspartate semialdehyde dehydrogenase;aspartate-beta-semialdehyde dehydrogenase;aspartate-semialdehyde dehydrogenase, EC 1.2.1.11
   L-aspartate 4-semialdehyde + NADP+ + phosphate <-> L-aspartyl-4-phosphate + NADPH + H+  (system)
   Genes: DB741_RS12455 or asd
Subsystem: grixazone biosynthesis

1. aspartate kinase;aspartokinase, EC 2.7.2.4
   ATP + L-aspartate -> ADP + L-aspartyl-4-phosphate  (system)
   Genes: lysC or thrA or DB741_RS17540
2. aspartate semialdehyde dehydrogenase;aspartate-beta-semialdehyde dehydrogenase;aspartate-semialdehyde dehydrogenase, EC 1.2.1.11
   L-aspartate 4-semialdehyde + NADP+ + phosphate <-> L-aspartyl-4-phosphate + NADPH + H+  (system)
   Genes: DB741_RS12455 or asd
Subsystem: norspermidine biosynthesis

1. aspartate kinase;aspartokinase, EC 2.7.2.4
   ATP + L-aspartate -> ADP + L-aspartyl-4-phosphate  (system)
   Genes: lysC or thrA or DB741_RS17540
2. aspartate semialdehyde dehydrogenase;aspartate-beta-semialdehyde dehydrogenase;aspartate-semialdehyde dehydrogenase, EC 1.2.1.11
   L-aspartate 4-semialdehyde + NADP+ + phosphate <-> L-aspartyl-4-phosphate + NADPH + H+  (system)
   Genes: DB741_RS12455 or asd
Subsystem: spermidine biosynthesis II